Organism: Mus musculus
Category: Metabolic
Propagated by homology from PW042630

## Reactions among these elements
1. PA(i-22:0/16:0) + Water => DG(i-22:0/16:0/0:0) + Phosphate; catalyst: Phosphatidate phosphatase (Lpin1)
2. DG(i-22:0/16:0/0:0) + Tridecanoyl-CoA => TG(i-22:0/16:0/13:0) + Coenzyme A; catalyst: Diacylglycerol O-acyltransferase
3. Dihydroxyacetone phosphate + NADH => Glycerol 3-phosphate + NAD; catalyst: Glycerol-3-phosphate dehydrogenase [NAD(+)], cytoplasmic (Gpd1)
4. Isodocosanoyl-CoA + Glycerol 3-phosphate => Coenzyme A + LysoPA(i-22:0/0:0); catalyst: Glycerol-3-phosphate acyltransferase (Gpam)

## Proteins
Glycerol-3-phosphate dehydrogenase [NAD(+)], cytoplasmic (Gpd1, P13707)

## Metabolites
Coenzyme A; DG(i-22:0/16:0/0:0); Dihydroxyacetone phosphate; Glycerol 3-phosphate; Hydrogen Ion; Isodocosanoyl-CoA; LysoPA(i-22:0/0:0); NAD; NADH; PA(i-22:0/16:0); Phosphate; TG(i-22:0/16:0/13:0); Tridecanoyl-CoA; Water

## Description
A triglyceride (TG, triacylglycerol, TAG, or triacylglyceride) is an ester derived from glycerol and three fatty acids. Triglycerides are the main constituents of body fat in humans and other animals, as well as vegetable fat. They are also present in the blood to enable the bidirectional transference of adipose fat and blood glucose from the liver, and are a major component of human skin oils. (Wikipedia) De novo biosynthesis of triglycerides is also known as the phosphatidic acid pathway, and it is mainly associated with the liver and adipose tissue. All membrane-localized enzymes are coloured dark green in the image. First, dihydroxyacetone phosphate (or glycerone phosphate) from glycolysis is used by the cytosolic enzyme glycerol-3-phosphate dehydrogenase [NAD(+)] to synthesize sn-glycerol 3-phosphate. Second, the mitochondrial outer membrane enzyme glycerol-3-phosphate acyltransferase esterifies an acyl-group to the sn-1 position of sn-glycerol 3-phosphate to form 1-acyl-sn-glycerol 3-phosphate (lysophosphatidic acid or LPA). The next three steps are localized to the endoplasmic reticulum membrane. The enzyme 1-acyl-sn-glycerol-3-phosphate acyltransferase converts LPA into phosphatidic acid (1,2-diacyl-sn-glycerol 3-phosphate) by esterifying an acyl-group to the sn-2 position of the glycerol backbone. Next, magnesium-dependent phosphatidate phosphatase catalyzes the conversion of phosphatidic acid into diacylglycerol. Last, the enzyme diacylglycerol O-acyltransferase synthesizes triacylglycerol from diacylglycerol and a fatty acyl-CoA.

Pathway: De Novo Triacylglycerol Biosynthesis TG(i-22:0/16:0/13:0) (PW150497)